SRR9275362.asm1 (Gibbons-Lab/2021_microbiome_course_data): Carbohydrates and related molecules
Organism: an organism or community that the file does not name
8 reactions and 5 genes.
The model file names no subsystems; reactions are grouped by the subsystem or pathway that their identifiers have in BiGG, VMH, KEGG or MetaCyc, so a group may be only a fragment of its pathway.

1. Alpha amylase (AAMYL_1), EC 3.2.1.1
   Starch → Dextrin  (extracellular space)
   Genes: k141_9_53

2. Arabinose reductase (ARABRr), EC 1.1.1.2, 1.1.1.21
   L-Arabinose + H+ + NADPH ⇌ L Arabinitol + NADP+  (cytosol)
   Genes: k141_19_115

3. Gluconokinase (GNKr), EC 2.7.1.12
   ATP + D Gluconate ⇌ 6-Phospho-D-gluconate + ADP + H+  (cytosol)

4. Alpha N arabinofuranosidase (LAAF)
   Alpha L Arabinan + 3 H2O → 3 L-Arabinose  (extracellular space)
   Genes: k141_30_37

5. Methyl cis aconitase (MCA)
   2-Methylcitrate ⇌ Methylisocitrate  (cytosol)

6. Maltodextrin glucosidase  dextrin (MLTG6)
   Dextrin + 2 H2O → 2 D-Glucose  (cytosol)
   Genes: k141_18_35

7. Succinate dehydrogenase (SUCD5_BS)
   FADH2 [cytosol] + 2 H+ [extracellular space] + Menaquinone 7 [cytosol] → FAD [cytosol] + 2 H+ [cytosol] + Menaquinol 7 [cytosol]

8. Tartrate decarboxylase (TARTDC), EC 4.1.1.73
   H+ + L-tartrate → CO2 + (R)-Glycerate  (cytosol)
   Genes: k141_25_21